One subsystem of Proteus_mirabilis_HI4320_SEED_model (emmamglass/reconstructor), a genome-scale metabolic model of Proteus mirabilis HI4320: 13 reactions and 15 genes.
The model file names no subsystems; reactions are grouped by the subsystem or pathway that their identifiers have in BiGG, VMH, KEGG or MetaCyc, so a group may be only a fragment of its pathway.

1. diphosphate acetate phosphotransferase, EC 2.7.2.12
   PPi + Acetate ⇌ Phosphate + Acetylphosphate  (cytosol_0)
   Genes: fig|529507.6.peg.2145

2. S lactate acetaldehyde lyase formate forming, EC 4.1.2.36
   L-Lactate ⇌ Formate + Acetaldehyde  (cytosol_0)
   Genes: fig|529507.6.peg.2365 or fig|529507.6.peg.3433

3. Acetyl-CoA:formate C-acetyltransferase, EC 2.3.1.54
   Acetyl-CoA + Formate ⇌ CoA + Pyruvate  (cytosol_0)
   Genes: fig|529507.6.peg.688 or fig|529507.6.peg.687

4. Lactate ferricytochrome c 2 oxidoreductase, EC 1.1.2.4
   2 Cytochrome c3+ + D-Lactate ⇌ Pyruvate + 2 H+ + 2 Cytochrome c2+  (cytosol_0)
   Genes: fig|529507.6.peg.1135 or fig|529507.6.peg.825

5. ATP:pyruvate,water phosphotransferase, EC 2.7.9.2
   H2O + ATP + Pyruvate → Phosphate + AMP + Phosphoenolpyruvate + 3 H+  (cytosol_0)
   Genes: fig|529507.6.peg.1370

6. phosphate oxaloacetate carboxy lyase adding phosphatephosphoenolpyruvate forming, EC 4.1.1.31
   Phosphate + Oxaloacetate + H+ ⇌ H2O + CO2 + Phosphoenolpyruvate  (cytosol_0)
   Genes: fig|529507.6.peg.3154

7. Lactate NAD plus oxidoreductase, EC 1.1.1.28
   NAD + D-Lactate ⇌ NADH + Pyruvate + H+  (cytosol_0)
   Genes: (fig|529507.6.peg.825 or fig|529507.6.peg.1135) or (fig|529507.6.peg.825 or fig|529507.6.peg.1135)

8. S Lactoylglutathione hydrolase, EC 3.1.2.6
   H2O + (R)-S-Lactoylglutathione → GSH + H+ + D-Lactate  (cytosol_0)
   Genes: fig|529507.6.peg.217

9. S Lactoylglutathione methylglyoxal lyase isomerizing, EC 4.4.1.5
   (R)-S-Lactoylglutathione ⇌ GSH + 2-Oxopropanal  (cytosol_0)
   Genes: fig|529507.6.peg.1341

10. acetyl CoA glyoxylate C acetyltransferase thioester hydrolysing carboxymethyl forming, EC 2.3.3.9, 4.1.3.2
   H2O + Acetyl-CoA + Glyoxalate → CoA + H+ + L-Malate  (cytosol_0)
   Genes: fig|529507.6.peg.2693

11. (S)-Malate:(acceptor) oxidoreductase, EC 1.1.5.4
   FAD + H+ + L-Malate ⇌ Oxaloacetate + FADH2  (cytosol_0)
   Genes: fig|529507.6.peg.1880

12. S malate NAD plus oxidoreductase decarboxylating, EC 1.1.1.38, 1.1.1.39
   NAD + L-Malate → NADH + CO2 + Pyruvate  (cytosol_0)
   Genes: fig|529507.6.peg.626

13. (S)-Malate:NADP+ oxidoreductase(oxaloacetate-decarboxylating), EC 1.1.1.40
   NADP + L-Malate → NADPH + CO2 + Pyruvate  (cytosol_0)
   Genes: fig|529507.6.peg.1500

Subsystem: Pyruvate metabolism